Lahtvee2016 - Automatically generated model for S. cerevisiae - temp36_3 (BioModels MODEL1511100027): Glycerol metabolism (glycerolipid metabolism)
Organism: Saccharomyces cerevisiae
11 reactions.

1. Dihydroxyacetone kinase 1 (DAK1_OLD), EC 2.7.1.29
   ATP + glycerone => ADP + glycerone phosphate  (cytosol)

2. Glycerol-3-phosphate dehydrogenase [NAD+] 1 (r0308), EC 1.1.1.8
   NADH + glycerone phosphate => NAD(+) + sn-glycerol 3-phosphate  (cytosol)

3. Glycerol-3-phosphate O-acyltransferase 2 (GPT2_1_OLD), EC 2.3.1.15
   sn-glycerol 3-phosphate + acyl CoAs => CoA + acyl-sn-glycerol 3-phosphates  (cytosol)

4. Glycerol-3-phosphate O-acyltransferase 1 (SCT1_1_OLD), EC 2.3.1.15
   CoA + acyl-sn-glycerol 3-phosphates => sn-glycerol 3-phosphate + acyl CoAs  (cytosol)

5. Diacylglycerol O-acyltransferase 1 (DGA1_OLD), EC 2.3.1.20
   diglycerides + acyl CoAs => CoA + triglycerides  (cytosol)

6. Lipase 5 (TGL5_OLD), EC 3.1.1.3
   H2O + triglycerides => diglycerides + acyl acids  (cytosol)

7. Dihydroxyacetone phosphate acyltransferase 2 (GPT2_2_OLD), EC 2.3.1.42
   glycerone phosphate + acyl CoAs => CoA + acylglycerone phosphates  (cytosol)

8. NADPH-dependent 1-acyldihydroxyacetone phosphate reductase (r0292), EC 1.1.1.101
   NADPH + acylglycerone phosphates => NADP(+) + acyl-sn-glycerol 3-phosphates  (cytosol)

9. Dihydroxyacetone phosphate acyltransferase 1 (SCT1_2_OLD), EC 2.3.1.42
   CoA + acylglycerone phosphates => glycerone phosphate + acyl CoAs  (cytosol)

10. Glycerol-3-phosphate dehydrogenase, mitochondrial (GUT2_OLD), EC 1.1.99.5
   FAD [mitochondria] + sn-glycerol 3-phosphate [cytosol] => FADH2 [mitochondria] + glycerone phosphate [cytosol]

11. Glycerol kinase (GUT1_OLD), EC 2.7.1.30
   ATP + glycerol => ADP + sn-glycerol 3-phosphate  (cytosol)